KBase model GCF_001465295.1: Histidine metabolism
Organism: Pseudoalteromonas translucida KMM 520
15 reactions and 14 genes.
The model file names no subsystems; reactions are grouped by the subsystem or pathway that their identifiers have in BiGG, VMH, KEGG or MetaCyc, so a group may be only a fragment of its pathway.

1. 5-Amino-2-oxopentanoate:2-oxoglutarate aminotransferase (rxn02320_c0), EC 2.6.1.9
   2-Oxoglutarate + L-histidinol-phosphate ⇌ L-Glutamate + imidazole acetol-phosphate  (cytosol)
   Genes: PTRA_RS18425

2. N-Formimino-L-glutamate formiminohydrolase (rxn01639_c0), EC 3.5.3.8
   L-Glutamate + Formamide → H2O + N-Formimino-L-glutamate  (cytosol)
   Genes: PTRA_RS14250

3. 1-(5-phospho-D-ribosyl)-ATP:diphosphate phospho-alpha-D-ribosyl-transferase (rxn00789_c0), EC 2.4.2.17
   ATP + PRPP → PPi + H+ + Phosphoribosyl-ATP  (cytosol)
   Genes: PTRA_RS18435

4. Phosphoribosyl-ATP pyrophosphohydrolase (rxn02834_c0), EC 3.6.1.31
   H2O + Phosphoribosyl-ATP → PPi + 2 H+ + Phosphoribosyl-AMP  (cytosol)
   Genes: PTRA_RS18370

5. 1-(5-phospho-D-ribosyl)-AMP 1,6-hydrolase (rxn02835_c0), EC 3.5.4.19
   H2O + Phosphoribosyl-AMP ⇌ phosphoribosylformiminoaicar-phosphate  (cytosol)
   Genes: PTRA_RS18370

6. N-(5'-Phospho-D-ribosylformimino)-5-amino-1- (5''-phospho-D-ribosyl)-4-imidazolecarboxamide ketol-isomerase (rxn03175_c0), EC 5.3.1.16
   H+ + phosphoribosylformiminoaicar-phosphate ⇌ phosphoribulosylformimino-AICAR-phosphate  (cytosol)
   Genes: PTRA_RS18410

7. Imidazole-glycerol-3-phosphate synthase (rxn03135_c0), EC 2.4.2.-, 4.1.3.-, 4.3.2.10
   L-Glutamine + phosphoribulosylformimino-AICAR-phosphate → L-Glutamate + 2 H+ + D-erythro-imidazol-glycerol-phosphate + AICAR  (cytosol)
   Genes: PTRA_RS18415 and PTRA_RS18375

8. D-erythro-1-(Imidazol-4-yl)glycerol 3-phosphate hydro-lyase (rxn02473_c0), EC 4.2.1.19
   D-erythro-imidazol-glycerol-phosphate → H2O + imidazole acetol-phosphate  (cytosol)
   Genes: PTRA_RS18420

9. L-Histidinol-phosphate phosphohydrolase (rxn02160_c0), EC 3.1.3.15
   H2O + L-histidinol-phosphate → Phosphate + L-Histidinol  (cytosol)
   Genes: PTRA_RS18420

10. L-Histidinol:NAD+ oxidoreductase (rxn02159_c0), EC 1.1.1.23
   NAD + L-Histidinol ⇌ NADH + H+ + L-Histidinal  (cytosol)
   Genes: PTRA_RS18430

11. L-Histidinal:NAD+ oxidoreductase (rxn00863_c0), EC 1.1.1.23
   H2O + NAD + L-Histidinal → NADH + 2 H+ + L-Histidine  (cytosol)
   Genes: PTRA_RS18430

12. L-histidine ammonia-lyase (urocanate-forming) (rxn00867_c0), EC 4.3.1.3
   L-Histidine → NH3 + Urocanate  (cytosol)
   Genes: PTRA_RS14275

13. 4,5-Dihydro-4-oxo-5-imidazolepropanoate hydro-lyase (rxn02085_c0), EC 4.2.1.49
   H+ + 4-Imidazolone-5-propanoate ⇌ H2O + Urocanate  (cytosol)
   Genes: PTRA_RS14270

14. 4-imidazolone-5-propanoate amidohydrolase (rxn01642_c0), EC 3.5.2.7
   H2O + H+ + 4-Imidazolone-5-propanoate → N-Formimino-L-glutamate  (cytosol)
   Genes: PTRA_RS14260

15. Imidazole acetaldehyde:NAD+ oxidoreductase (rxn02853_c0), EC 1.2.1.3
   H2O + NAD + Imidazole acetaldehyde → NADH + 2 H+ + 4-Imidazoleacetate  (cytosol)
   Genes: PTRA_RS17015 and PTRA_RS17810

Genes: PTRA_RS18425, PTRA_RS14275, PTRA_RS18435, PTRA_RS18420, PTRA_RS18430, PTRA_RS18370, PTRA_RS18410, PTRA_RS14260, PTRA_RS18415, PTRA_RS18375, PTRA_RS17015, PTRA_RS17810, PTRA_RS14250, PTRA_RS14270